. (ModelSEED/MicrobiomeNotebooks): Pentose phosphate pathway
Organism: Bacteroides caccae ATCC 43185
13 reactions and 16 genes.
The model file names no subsystems; reactions are grouped by the subsystem or pathway that their identifiers have in BiGG, VMH, KEGG or MetaCyc, so a group may be only a fragment of its pathway.

1. ATP:D-ribose 5-phosphotransferase (rxn00772_c0), EC 2.7.1.15
   ATP + D-Ribose → ADP + H+ + ribose-5-phosphate  (cytosol)
   Genes: BGJBIG_02360 or BGJBIG_02395 or BGJBIG_02400 or BGJBIG_05135

2. D-ribose-5-phosphate aldose-ketose-isomerase (rxn00777_c0), EC 5.3.1.6
   ribose-5-phosphate ⇌ D-Ribulose5-phosphate  (cytosol)
   Genes: BGJBIG_17965 or BGJBIG_10360 or BGJBIG_17965

3. D-Ribulose-5-phosphate 3-epimerase (rxn01116_c0), EC 5.1.3.1
   D-Ribulose5-phosphate ⇌ D-Xylulose5-phosphate  (cytosol)
   Genes: BGJBIG_06520

4. Sedoheptulose-7-phosphate:D-glyceraldehyde-3-phosphate glycolaldehyde transferase (rxn01200_c0), EC 2.2.1.1
   Glyceraldehyde3-phosphate + Sedoheptulose7-phosphate ⇌ ribose-5-phosphate + D-Xylulose5-phosphate  (cytosol)
   Genes: BGJBIG_10365

5. ATP:D-ribose-5-phosphate diphosphotransferase (rxn00770_c0), EC 2.7.6.1
   ATP + ribose-5-phosphate ⇌ AMP + H+ + PRPP  (cytosol)
   Genes: BGJBIG_13290

6. ATP:2-dehydro-3-deoxy-D-gluconate 6-phosphotransferase (rxn01123_c0), EC 2.7.1.178, 2.7.1.45
   ATP + 2-keto-3-deoxygluconate → ADP + H+ + 2-Keto-3-deoxy-6-phosphogluconate  (cytosol)
   Genes: BGJBIG_14710

7. 2-dehydro-3-deoxy-D-gluconate-6-phosphate D-glyceraldehyde-3-phosphate-lyase (rxn03884_c0), EC 4.1.2.-, 4.1.2.14
   2-Keto-3-deoxy-6-phosphogluconate → Pyruvate + Glyceraldehyde3-phosphate  (cytosol)
   Genes: BGJBIG_14705

8. 2-dehydro-3-deoxy-D-gluconate D-glyceraldehyde-lyase (pyruvate-forming) (rxn15750_c0), EC 4.1.2.-, 4.1.2.51
   2-keto-3-deoxygluconate ⇌ Pyruvate + D-Glyceraldehyde  (cytosol)
   Genes: BGJBIG_14705

9. sedoheptulose-7-phosphate:D-glyceraldehyde-3-phosphate glyceronetransferase (rxn01333_c0), EC 2.2.1.2
   Glyceraldehyde3-phosphate + Sedoheptulose7-phosphate ⇌ D-fructose-6-phosphate + D-Erythrose4-phosphate  (cytosol)
   Genes: BGJBIG_16540

10. 2-deoxy-D-ribose-5-phosphate acetaldehyde-lyase (D-glyceraldehyde-3-phosphate-forming) (rxn00784_c0), EC 4.1.2.4
   deoxyribose-5-phosphate ⇌ Acetaldehyde + Glyceraldehyde3-phosphate  (cytosol)
   Genes: BGJBIG_03960

11. 6-Phospho-D-glucono-1,5-lactone lactonohydrolase (rxn01476_c0), EC 3.1.1.31
   H2O + 6-phospho-D-glucono-1-5-lactone → H+ + 6-Phospho-D-gluconate  (cytosol)
   Genes: BGJBIG_11430 or BGJBIG_08380 or BGJBIG_11430

12. 6-Phospho-D-gluconate:NADP+ 2-oxidoreductase (decarboxylating) (rxn01115_c0), EC 1.1.1.351, 1.1.1.44
   NADP + 6-Phospho-D-gluconate → NADPH + CO2 + D-Ribulose5-phosphate  (cytosol)
   Genes: BGJBIG_11420

13. Deoxyribokinase (rxn01987_c0), EC 2.7.1.15
   ADP + H+ + deoxyribose-5-phosphate ⇌ ATP + Thyminose  (cytosol)
   Genes: BGJBIG_02360 or BGJBIG_02395 or BGJBIG_02400 or BGJBIG_05135

Genes: BGJBIG_14705, BGJBIG_17965, BGJBIG_10360, BGJBIG_02360, BGJBIG_02395, BGJBIG_02400, BGJBIG_05135, BGJBIG_14710, BGJBIG_06520, BGJBIG_11430, BGJBIG_08380, BGJBIG_16540, BGJBIG_03960, BGJBIG_13290, BGJBIG_11420, BGJBIG_10365